One subsystem of sMtb_sbml_2 (erolkavvas/iEK1011_materials), a genome-scale metabolic model of Mycobacterium tuberculosis H37Rv: 13 reactions and 28 genes.

- ATP + HCO3- + H+ + Pyruvate => ADP + Orthophosphate + Oxaloacetate in the cytoplasm. R00344 (EC 6.4.1.1), encoded by pca.
- H2O + Propanoyl-CoA + Oxaloacetate => CoA + 2-Methylcitrate in the cytoplasm. R00931 (EC 2.3.3.5), encoded by prpC.
- NAD+ + (S)-Malate <=> H+ + NADH + Oxaloacetate in the cytoplasm. R00342 (EC 1.1.1.37), encoded by mdh.
- H2O + Acetyl-CoA + Oxaloacetate => CoA + Citrate in the cytoplasm. R00351 (EC 2.3.3.1), encoded by gltA2 or citA.
- Citrate => Acetate + Oxaloacetate in the cytoplasm. R00362 (EC 4.1.3.6), encoded by Rv3075c or citE.
- Citrate <=> H2O + cis-Aconitate in the cytoplasm. R01325 (EC 4.2.1.3), encoded by acn.
- H2O + cis-Aconitate <=> Isocitrate in the cytoplasm. R01900 (EC 4.2.1.3), encoded by acn.
- NADP+ + Isocitrate => H+ + 2-Oxoglutarate + CO2 + NADPH in the cytoplasm. R00267 (EC 1.1.1.41, 1.1.1.42), encoded by icd1 or icd2.
- 2-Oxoglutarate => CO2 + Succinate semialdehyde in the cytoplasm. R00272 (EC 4.1.1.71), encoded by Rv1248c or menD.
- 2 H+ + CO2 + 2 Reduced ferredoxin + Succinyl-CoA <=> CoA + 2-Oxoglutarate + 2 Oxidized ferredoxin in the cytoplasm. R01197 (EC 1.2.7.3), encoded by Rv1248c or (Rv2454c and Rv2455c).
- ADP + Orthophosphate + Succinyl-CoA <=> ATP + CoA + Succinate in the cytoplasm. R00405 (EC 6.2.1.5), encoded by sucD and sucC.
- Succinate + FAD <=> Fumarate + FADH2 in the cytoplasm. R00408 (EC 1.3.99.1), encoded by (sdhA and sdhB and sdhC and sdhD) or (Rv0247c and Rv0248c and Rv0249c) or (frdA and frdB and frdC and frdD).
- H2O + Fumarate <=> (S)-Malate in the cytoplasm. R01082 (EC 4.2.1.2), encoded by fum.

Genes: prpC, pca, icd1, icd2, sucD, sucC, mdh, fum, gltA2, citA, sdhA, sdhB, sdhC, sdhD, Rv0247c, Rv0248c, Rv0249c, frdA, frdB, frdC, frdD, Rv3075c, citE, acn, Rv1248c, menD, Rv2454c, Rv2455c

Subsystem: Citrate cycle (TCA cycle)